Amino sugar and nucleotide sugar metabolism in Saccharomyces cerevisiae S288C
Subsystem of Model Exported from COBRA Toolbox (hongzhonglu/yeast_GEM_multi_omics_analysis), a genome-scale metabolic model of Saccharomyces cerevisiae S288C. It holds 6 reactions and 9 genes.

reaction | equation | compartment | EC | gene rule | PMID
r_0465: glucosamine-6-phosphate deaminase | alpha-D-glucosamine 6-phosphate + H2O -> ammonium + D-fructose 6-phosphate | cytoplasm | - | - | -
r_1069: UDP-N-acetylglucosamine diphosphorylase | H+ + N-acetyl-alpha-D-glucosamine 1-phosphate + UTP <-> diphosphate + UDP-N-acetyl-alpha-D-glucosamine | cytoplasm | - | QRI1 | -
r_0272: chitin synthase | UDP-N-acetyl-alpha-D-glucosamine -> chitin + H+ + UDP | cytoplasm | - | CHS3 or CHS2 or CHS1 | -
r_4331: [1,4-(N-Acetyl-beta-D-glucosaminyl)]n glycanohydrolase | chitin + H2O <-> N-Acetyl-D-glucosamine | cytoplasm | - | CTS2 or CTS1 | -
r_4196: NADH:ferricytochrome-b5 oxidoreductase | NADH + 2 Ferricytochrome b5 <-> H+ + NAD + 2 Ferrocytochrome b5 | cytoplasm | - | CBR1 or PGA3 | -
r_4197: NADH-cytochrome b5 reductase 1 (EC 1.6.2.2) (Microsomal cytochrome b reductase) (P35) | NADH + 2 Ferricytochrome b5 <-> H+ + NAD + 2 Ferrocytochrome b5 | cytoplasm | - | CBR1 or MCR1 or PGA3 | -

Genes: CHS3, CHS2, CHS1, QRI1, CBR1, PGA3, MCR1, CTS2, CTS1